Generated by homology with MetaCyc database (JunGeng/Microbiota-D3), a genome-scale metabolic model of Ruminococcus bromii: subsystems with one or two reactions (part 3 of 4)

1. fatty-acyl-[acp] elongase/decarboxylase
   Acyl-[acyl-carrier protein] + A(H2) + malonyl-CoA + H+ -> Acyl carrier protein + an oxidized electron carrier + 2 CO2 + CoA + Terminal-Olefins  (system)
   Genes: WP_092974827.1
   Evidence: PMID 21531827
Subsystem: terminal olefins biosynthesis II

1. ferulate coenzyme A ligase;feruloyl-CoA synthetase, EC 6.2.1.34
   ATP + CoA + ferulate -> AMP + trans-feruloyl-CoA + diphosphate  (system)
   Genes: WP_092978351.1
Subsystem: ferulate degradation

1. ferulate coenzyme A ligase;feruloyl-CoA synthetase, EC 6.2.1.34
   ATP + CoA + ferulate -> AMP + trans-feruloyl-CoA + diphosphate  (system)
   Genes: WP_092978351.1
2. trans-caffeate--CoA ligase;trans-caffeate:CoA ligase;trans-caffeate coenzyme A ligase;caffeoyl-CoA synthetase;caffeate-CoA ligase, EC 6.2.1.12
   ATP + CoA + trans-caffeate -> AMP + trans-caffeoyl-CoA + diphosphate  (system)
   Genes: WP_092978351.1
Subsystem: suberin monomers biosynthesis

1. 3-oxo-cis-Delta9-hexadecenoyl-[acp] reductase, EC 1.1.1.100
   3-oxo-cis-D9-hexadecenoyl-ACPs + NADPH + H+ -> 3-hydroxy-cis-D9-hexaecenoyl-ACPs + NADP+  (system)
   Genes: WP_092974876.1 or WP_092976922.1
2. 3-oxo-cis-Delta7-tetradecenoyl-[acp] reductase, EC 1.1.1.100
   3-oxo-cis-D7-tetradecenoyl-ACPs + NADPH + H+ -> 3-hydroxy-cis-D7-tetraecenoyl-ACPs + NADP+  (system)
   Genes: WP_092974876.1 or WP_092976922.1
Subsystem: palmitoleate biosynthesis I (from (5Z)-dodec-5-enoate)

1. trehalose synthase, EC 5.4.99.16
   alpha-maltose <-> alpha,alpha-trehalose  (system)
   Genes: WP_092975148.1
2. phosphoglucomutase;alpha-phosphoglucomutase, EC 5.4.2.2
   alpha-D-glucopyranose 1-phosphate <-> D-glucose-6-phosphate  (system)
   Genes: WP_092978148.1
Subsystem: glycogen biosynthesis III (from alpha-maltose 1-phosphate)

1. trehalose synthase, EC 5.4.99.16
   alpha-maltose <-> alpha,alpha-trehalose  (system)
   Genes: WP_092975148.1
Subsystem: trehalose biosynthesis IV

1. D-xylulose-5-phosphate cytidylyltransferase
   CTP + H+ + D-xylulose 5-phosphate -> CDP-D-xylulose + diphosphate  (system)
   Genes: WP_092974701.1
   Evidence: PMID 22328666
2. CDP-D-xylulose reductase
   CDP-D-xylulose + NADH-P-OR-NOP + H+ -> CDP-D-arabinitol + NAD(P)+  (system)
   Genes: WP_092976627.1
   Evidence: PMID 22328666
Subsystem: CDP-D-arabitol biosynthesis

1. NADPH-dependent beta-ketoacyl reductase;(3R)-3-hydroxyacyl-[acyl-carrier protein]:NADP+ oxidoreductase;3-oxoacyl-[ACP] reductase, EC 2.3.1.86, 2.3.1.85, 1.1.1.100
   3-Oxoacyl-[acyl-carrier protein] + NADPH + H+ -> NADP+ + (R)-3-Hydroxyacyl-[acyl-carrier protein]  (system)
   Genes: WP_092974876.1 or WP_092975534.1 or WP_092976922.1 or WP_092979250.1
2. enoyl-[acyl-carrier-protein] reductase (NADH);2,3,4-saturated-fatty-acid-[acp] reductase;2,3,4-saturated fatty acyl-[acp]:NAD+ oxidoreductase, EC 1.3.1.9
   NADH + H+ + trans-2,3-Dehydroacyl-[acyl-carrier protein] -> NAD+ + Saturated-Fatty-Acyl-ACPs  (system)
   Genes: WP_092976915.1
Subsystem: fatty acid elongation -- saturated

1. serine racemase, EC 5.1.1.18
   L-serine -> D-serine  (system)
   Genes: WP_092974960.1 or WP_092975030.1
Subsystem: D-serine metabolism

1. serine racemase, EC 5.1.1.18
   L-serine -> D-serine  (system)
   Genes: WP_092974960.1 or WP_092975030.1
Subsystem: vancomycin resistance II

1. enoyl-[acyl-carrier-protein] reductase (NADH)
   NADH + H+ + trans-2,3-Dehydroacyl-[acyl-carrier protein] -> NAD+ + Saturated-Fatty-Acyl-ACPs  (system)
   Genes: WP_092976915.1
Subsystem: triclosan resistance

1. di-trans,poly-cis-decaprenyl diphosphate:isopentenyl-diphosphate undecaprenylcistransferase, EC 2.5.1.31
   8 isopentenyl diphosphate + (2E,6E)-farnesyl diphosphate -> 8 diphosphate + di-trans,octa-cis-undecaprenyl diphosphate  (system)
   Genes: WP_092978339.1
Subsystem: di-trans,poly-cis-undecaprenyl phosphate biosynthesis

1. 3-oxo-cis-vaccenoyl-[acp] synthase, EC 2.3.1.179
   Malonyl-acyl-carrierprotein- + H+ + O-(S-9Z-hexadecenoylpantetheine-4'-phosphoryl)-L-serine residue -> 3-oxo-cis-vaccenoyl-ACPs + Acyl carrier protein + CO2  (system)
   Genes: WP_092975528.1 or WP_092978350.1 or WP_092979248.1
2. 3-oxo-cis-vaccenoyl-[acp] reductase, EC 1.1.1.100
   3-oxo-cis-vaccenoyl-ACPs + NADPH + H+ -> NADP+ + (R)-3-hydroxy-cis-vacc-11-enoyl-[acp]  (system)
   Genes: WP_092974876.1 or WP_092976922.1
Subsystem: cis-vaccenate biosynthesis

1. malonyl-ACP decarboxylase;malonyl-[acp] decarboxylase
   Malonyl-acyl-carrierprotein- + H+ -> Acetyl-ACP + CO2  (system)
   Genes: WP_092974873.1
2. acetoacetyl-[acp] synthase;3-oxoacyl-[acyl-carrier-protein] synthase, EC 2.3.1.179, 2.3.1.41, 2.3.1.85, 2.3.1.86
   Acetyl-ACP + Malonyl-acyl-carrierprotein- + H+ -> Acyl carrier protein + Acetoacetyl-ACP + CO2  (system)
   Genes: WP_092975528.1 or WP_092978350.1 or WP_092979248.1
Subsystem: fatty acid biosynthesis initiation III

1. UDP-N-acetylmuramoyl-L-alanyl-D-glutamyl-meso-2,6-diaminopimelyl-D-alanyl-D-alanine:di-trans,poly-cis-undecaprenyl phosphate phospho-N-acetylmuramoyl-pentapeptide-transferase, EC 2.7.8.13
   UDP-N-acetyl-alpha-D-muramoyl-L-alanyl-gamma-D-glutamyl-L-lysyl-D-alanyl-D-alanine + di-trans,octa-cis-undecaprenyl phosphate <-> undecaprenyl-diphospho-N-acetylmuramoyl-L-alanyl-gamma-D-glutamyl-L-lysyl- D-alanyl-D-alanine + UMP  (system)
   Genes: WP_092977496.1
Subsystem: peptidoglycan biosynthesis IV (Enterococcus faecium)

1. 3-methyl-2-oxobutanoate hydroxymethyltransferase;ketopantoate hydroxymethyltransferase, EC 2.1.2.11
   3-methyl-2-oxobutanoate + (-)CH2H4folate + H2O <-> 2-dehydropantoate + H4PteGlun  (system)
   Genes: WP_092977825.1
2. pantoate:beta-alanine ligase;pantoate beta-alanine ligase;pantothenate synthetase, EC 6.3.2.1
   ATP + beta-alanine + (R)-pantoate -> AMP + (R)-pantothenate + diphosphate + H+  (system)
   Genes: WP_092977827.1
Subsystem: phosphopantothenate biosynthesis I

1. 4-coumaroyl-CoA synthetase;4-coumarate coenzyme A ligase;4-coumarate:CoA ligase;4-coumarate--CoA ligase;4-coumarate-CoA ligase, EC 6.2.1.12
   ATP + CoA + 4-coumarate -> AMP + (E)-4-coumaroyl-CoA + diphosphate  (system)
   Genes: WP_092978351.1
Subsystem: 4-coumarate degradation (aerobic)

1. 4-coumaroyl-CoA synthetase;4-coumarate coenzyme A ligase;4-coumarate:CoA ligase;4-coumarate--CoA ligase;4-coumarate-CoA ligase, EC 6.2.1.12
   ATP + CoA + 4-coumarate -> AMP + (E)-4-coumaroyl-CoA + diphosphate  (system)
   Genes: WP_092978351.1
Subsystem: 4-coumarate degradation (anaerobic)

1. 4-coumaroyl-CoA synthetase;4-coumarate coenzyme A ligase;4-coumarate:CoA ligase;4-coumarate--CoA ligase;4-coumarate-CoA ligase, EC 6.2.1.12
   ATP + CoA + 4-coumarate -> AMP + (E)-4-coumaroyl-CoA + diphosphate  (system)
   Genes: WP_092978351.1
Subsystem: 4-hydroxybenzoate biosynthesis III (plants)

1. 4-coumaroyl-CoA synthetase;4-coumarate coenzyme A ligase;4-coumarate:CoA ligase;4-coumarate--CoA ligase;4-coumarate-CoA ligase, EC 6.2.1.12
   ATP + CoA + 4-coumarate -> AMP + (E)-4-coumaroyl-CoA + diphosphate  (system)
   Genes: WP_092978351.1
Subsystem: 6-gingerol analog biosynthesis (engineered)

1. 4-coumaroyl-CoA synthetase;4-coumarate coenzyme A ligase;4-coumarate:CoA ligase;4-coumarate--CoA ligase;4-coumarate-CoA ligase, EC 6.2.1.12
   ATP + CoA + 4-coumarate -> AMP + (E)-4-coumaroyl-CoA + diphosphate  (system)
   Genes: WP_092978351.1
2. trans-caffeate--CoA ligase;trans-caffeate:CoA ligase;trans-caffeate coenzyme A ligase;caffeoyl-CoA synthetase;caffeate-CoA ligase, EC 6.2.1.12
   ATP + CoA + trans-caffeate -> AMP + trans-caffeoyl-CoA + diphosphate  (system)
   Genes: WP_092978351.1
Subsystem: coumarins biosynthesis (engineered)

1. 4-coumaroyl-CoA synthetase;4-coumarate coenzyme A ligase;4-coumarate:CoA ligase;4-coumarate--CoA ligase;4-coumarate-CoA ligase, EC 6.2.1.12
   ATP + CoA + 4-coumarate -> AMP + (E)-4-coumaroyl-CoA + diphosphate  (system)
   Genes: WP_092978351.1
Subsystem: flavonoid biosynthesis

1. 4-coumaroyl-CoA synthetase;4-coumarate coenzyme A ligase;4-coumarate:CoA ligase;4-coumarate--CoA ligase;4-coumarate-CoA ligase, EC 6.2.1.12
   ATP + CoA + 4-coumarate -> AMP + (E)-4-coumaroyl-CoA + diphosphate  (system)
   Genes: WP_092978351.1
Subsystem: flavonoid di-C-glucosylation

1. 4-coumaroyl-CoA synthetase;4-coumarate coenzyme A ligase;4-coumarate:CoA ligase;4-coumarate--CoA ligase;4-coumarate-CoA ligase, EC 6.2.1.12
   ATP + CoA + 4-coumarate -> AMP + (E)-4-coumaroyl-CoA + diphosphate  (system)
   Genes: WP_092978351.1
Subsystem: naringenin biosynthesis (engineered)

1. 4-coumaroyl-CoA synthetase;4-coumarate coenzyme A ligase;4-coumarate:CoA ligase;4-coumarate--CoA ligase;4-coumarate-CoA ligase, EC 6.2.1.12
   ATP + CoA + 4-coumarate -> AMP + (E)-4-coumaroyl-CoA + diphosphate  (system)
   Genes: WP_092978351.1
Subsystem: phaselate biosynthesis

1. 4-coumaroyl-CoA synthetase;4-coumarate coenzyme A ligase;4-coumarate:CoA ligase;4-coumarate--CoA ligase;4-coumarate-CoA ligase, EC 6.2.1.12
   ATP + CoA + 4-coumarate -> AMP + (E)-4-coumaroyl-CoA + diphosphate  (system)
   Genes: WP_092978351.1
Subsystem: phenylpropanoid biosynthesis

1. 4-coumaroyl-CoA synthetase;4-coumarate coenzyme A ligase;4-coumarate:CoA ligase;4-coumarate--CoA ligase;4-coumarate-CoA ligase, EC 6.2.1.12
   ATP + CoA + 4-coumarate -> AMP + (E)-4-coumaroyl-CoA + diphosphate  (system)
   Genes: WP_092978351.1
Subsystem: rosmarinic acid biosynthesis I

1. 4-coumaroyl-CoA synthetase;4-coumarate coenzyme A ligase;4-coumarate:CoA ligase;4-coumarate--CoA ligase;4-coumarate-CoA ligase, EC 6.2.1.12
   ATP + CoA + 4-coumarate -> AMP + (E)-4-coumaroyl-CoA + diphosphate  (system)
   Genes: WP_092978351.1
Subsystem: umbelliferone biosynthesis

1. 4-coumaroyl-CoA synthetase;4-coumarate coenzyme A ligase;4-coumarate:CoA ligase;4-coumarate--CoA ligase;4-coumarate-CoA ligase, EC 6.2.1.12
   ATP + CoA + 4-coumarate -> AMP + (E)-4-coumaroyl-CoA + diphosphate  (system)
   Genes: WP_092978351.1
Subsystem: xanthohumol biosynthesis

1. NADHX epimerase, EC 5.1.99.6
   (R)-NADHX -> (S)-NADHX  (system)
   Genes: WP_092973888.1
   Evidence: PMID 21994945
Subsystem: NADH repair

1. (R)-3-hydroxystearoyl-[acyl-carrier-protein]:NADP+ oxidoreductase;(R)-3-hydroxystearoyl-[acp] reductase, EC 2.3.1.86, 1.1.1.100
   3-Oxostearoyl-[acp] + NADPH + H+ -> NADP+ + O-(S-3R-hydroxyoctadecanoylpantetheine-4'-phosphoryl)-L-serine residue  (system)
   Genes: WP_092975534.1 or WP_092979250.1
Subsystem: stearate biosynthesis II (bacteria and plants)

1. (R)-3-hydroxystearoyl-[acyl-carrier-protein]:NADP+ oxidoreductase;(R)-3-hydroxystearoyl-[acp] reductase, EC 2.3.1.86, 1.1.1.100
   3-Oxostearoyl-[acp] + NADPH + H+ -> NADP+ + O-(S-3R-hydroxyoctadecanoylpantetheine-4'-phosphoryl)-L-serine residue  (system)
   Genes: WP_092975534.1 or WP_092979250.1
Subsystem: stearate biosynthesis III (fungi)

1. (11Z)-3-oxo-icos-11-enoyl-[acp] synthase, EC 2.3.1.179, 2.3.1.41
   Malonyl-acyl-carrierprotein- + O-(S-(9Z)-octadecenoylpantetheine-4'-phosphoryl)-L-serine residue + H+ -> 11Z-3-oxo-icos-11-enoyl-ACPs + Acyl carrier protein + CO2  (system)
   Genes: WP_092976925.1
   Evidence: PMID 11566998
Subsystem: gondoate biosynthesis (anaerobic)

1. acetyl-CoA carboxyltransferase;acetyl-CoA carboxylase;acetyl-CoA carboxytransferase;acetyl/propionyl-coa carboxylase alpha chain;Biotin carboxylase;acetyl CoA carboxytransferase, EC 2.1.3.15
   acetyl-CoA + a [BCCP dimer]-N6-carboxybiotinyl-L-lysine -> malonyl-CoA + a [BCCP dimer]-N6-biotinyl-L-lysine  (system)
   Genes: WP_092976937.1 or WP_092976940.1 or WP_092978891.1
Subsystem: candicidin biosynthesis

1. acetyl-CoA carboxyltransferase;acetyl-CoA carboxylase;acetyl-CoA carboxytransferase;acetyl/propionyl-coa carboxylase alpha chain;Biotin carboxylase;acetyl CoA carboxytransferase, EC 2.1.3.15
   acetyl-CoA + a [BCCP dimer]-N6-carboxybiotinyl-L-lysine -> malonyl-CoA + a [BCCP dimer]-N6-biotinyl-L-lysine  (system)
   Genes: WP_092976937.1 or WP_092976940.1 or WP_092978891.1
2. malonyl CoA-acyl carrier protein transacylase;[acyl-carrier-protein] S-malonyltransferase;[acp] S-malonyltransferase;malonyl-CoA:ACP transacylase;[acyl-carrier protein] S-malonyltransferase;malonyl CoA-acyl carrier protein transacylase, mitochondrial;malonyl-CoA:[acyl-carrier protein] S-malonyltransferase, EC 2.3.1.86, 2.3.1.85, 2.3.1.39
   Acyl carrier protein + malonyl-CoA -> CoA + Malonyl-acyl-carrierprotein-  (system)
   Genes: WP_092974855.1 or WP_092974858.1
Subsystem: fatty acid biosynthesis initiation I

1. acetyl-CoA carboxyltransferase;acetyl-CoA carboxylase;acetyl-CoA carboxytransferase;acetyl/propionyl-coa carboxylase alpha chain;Biotin carboxylase;acetyl CoA carboxytransferase, EC 2.1.3.15
   acetyl-CoA + a [BCCP dimer]-N6-carboxybiotinyl-L-lysine -> malonyl-CoA + a [BCCP dimer]-N6-biotinyl-L-lysine  (system)
   Genes: WP_092976937.1 or WP_092976940.1 or WP_092978891.1
2. biotin carboxylase;Biotin carboxylase, EC 6.3.4.14
   ATP + hydrogencarbonate + a [BCCP dimer]-N6-biotinyl-L-lysine -> ADP + H+ + phosphate + a [BCCP dimer]-N6-carboxybiotinyl-L-lysine  (system)
   Genes: WP_092976934.1 or WP_092978891.1
Subsystem: glyoxylate assimilation

1. acetoacetyl-[acp] synthase;3-oxoacyl-[acyl-carrier-protein] synthase, EC 2.3.1.179, 2.3.1.41, 2.3.1.85, 2.3.1.86
   Acetyl-ACP + Malonyl-acyl-carrierprotein- + H+ -> Acyl carrier protein + Acetoacetyl-ACP + CO2  (system)
   Genes: WP_092975528.1 or WP_092978350.1 or WP_092979248.1
Subsystem: fatty acid biosynthesis initiation II

1. acetoacetyl-[acp] synthase;3-oxoacyl-[acyl-carrier-protein] synthase, EC 2.3.1.179, 2.3.1.41, 2.3.1.85, 2.3.1.86
   Acetyl-ACP + Malonyl-acyl-carrierprotein- + H+ -> Acyl carrier protein + Acetoacetyl-ACP + CO2  (system)
   Genes: WP_092975528.1 or WP_092978350.1 or WP_092979248.1
Subsystem: superpathway of fatty acid biosynthesis initiation (E. coli)

1. malonyl CoA-acyl carrier protein transacylase;[acyl-carrier-protein] S-malonyltransferase;[acp] S-malonyltransferase;malonyl-CoA:ACP transacylase;[acyl-carrier protein] S-malonyltransferase;malonyl CoA-acyl carrier protein transacylase, mitochondrial;malonyl-CoA:[acyl-carrier protein] S-malonyltransferase, EC 2.3.1.86, 2.3.1.85, 2.3.1.39
   Acyl carrier protein + malonyl-CoA -> CoA + Malonyl-acyl-carrierprotein-  (system)
   Genes: WP_092974855.1 or WP_092974858.1
Subsystem: fatty acid biosynthesis (plant mitochondria)

1. L-serine--[seryl-carrier protein] ligase;L-serine--[L-seryl-carrier protein] ligase
   ATP + L-serine + ACP -> AMP + diphosphate + Seryl-Seryl-Carrier-Proteins  (system)
   Genes: WP_092978688.1
Subsystem: guadinomine B biosynthesis

1. zwittermicin A polyketide synthase
   L-asparagine + Aminomalonyl-PCP + beta-ureidoalanine + Fatty-Acids + a (2R)-2-hydroxymalonyl-[acp] + L-alanine + malonyl-CoA + 8 NADPH + oxygen + 12 H+ + Polyketide-ACP-Proteins + L-serine -> Acyl carrier protein + 2 CO2 + CoA + proto-zwittermicin A-L-alaninyl-[PKS] + 8 NADP+ + 9 H2O + ACP  (system)
   Genes: WP_092976918.1
2. L-serine--[seryl-carrier protein] ligase;L-serine--[L-seryl-carrier protein] ligase
   ATP + L-serine + ACP -> AMP + diphosphate + Seryl-Seryl-Carrier-Proteins  (system)
   Genes: WP_092978688.1
Subsystem: zwittermicin A biosynthesis

1. pyruvate synthase;pyruvate:ferredoxin oxidoreductase;pyruvate ferredoxin oxidoreductase;pyruvate-ferredoxin oxidoreductase, EC 1.2.7.1
   CoA + 2 Oxidized-ferredoxins + pyruvate <-> acetyl-CoA + CO2 + H+ + 2 Reduced-ferredoxins  (system)
   Genes: WP_092978022.1 or WP_092978026.1 or WP_092978028.1 or WP_092978996.1
Subsystem: L-glutamate degradation VII (to butanoate)

1. pyruvate synthase;pyruvate:ferredoxin oxidoreductase;pyruvate ferredoxin oxidoreductase;pyruvate-ferredoxin oxidoreductase, EC 1.2.7.1
   CoA + 2 Oxidized-ferredoxins + pyruvate <-> acetyl-CoA + CO2 + H+ + 2 Reduced-ferredoxins  (system)
   Genes: WP_092978022.1 or WP_092978026.1 or WP_092978028.1 or WP_092978996.1
Subsystem: isopropanol biosynthesis (engineered)

1. pyruvate synthase;pyruvate:ferredoxin oxidoreductase;pyruvate ferredoxin oxidoreductase;pyruvate-ferredoxin oxidoreductase, EC 1.2.7.1
   CoA + 2 Oxidized-ferredoxins + pyruvate <-> acetyl-CoA + CO2 + H+ + 2 Reduced-ferredoxins  (system)
   Genes: WP_092978022.1 or WP_092978026.1 or WP_092978028.1 or WP_092978996.1
Subsystem: pyruvate fermentation to acetate I

1. pyruvate synthase;pyruvate:ferredoxin oxidoreductase;pyruvate ferredoxin oxidoreductase;pyruvate-ferredoxin oxidoreductase, EC 1.2.7.1
   CoA + 2 Oxidized-ferredoxins + pyruvate <-> acetyl-CoA + CO2 + H+ + 2 Reduced-ferredoxins  (system)
   Genes: WP_092978022.1 or WP_092978026.1 or WP_092978028.1 or WP_092978996.1
Subsystem: pyruvate fermentation to acetate III

1. pyruvate synthase;pyruvate:ferredoxin oxidoreductase;pyruvate ferredoxin oxidoreductase;pyruvate-ferredoxin oxidoreductase, EC 1.2.7.1
   CoA + 2 Oxidized-ferredoxins + pyruvate <-> acetyl-CoA + CO2 + H+ + 2 Reduced-ferredoxins  (system)
   Genes: WP_092978022.1 or WP_092978026.1 or WP_092978028.1 or WP_092978996.1
Subsystem: pyruvate fermentation to acetate VI

1. pyruvate synthase;pyruvate:ferredoxin oxidoreductase;pyruvate ferredoxin oxidoreductase;pyruvate-ferredoxin oxidoreductase, EC 1.2.7.1
   CoA + 2 Oxidized-ferredoxins + pyruvate <-> acetyl-CoA + CO2 + H+ + 2 Reduced-ferredoxins  (system)
   Genes: WP_092978022.1 or WP_092978026.1 or WP_092978028.1 or WP_092978996.1
Subsystem: pyruvate fermentation to acetate VII

1. pyruvate synthase;pyruvate:ferredoxin oxidoreductase;pyruvate ferredoxin oxidoreductase;pyruvate-ferredoxin oxidoreductase, EC 1.2.7.1
   CoA + 2 Oxidized-ferredoxins + pyruvate <-> acetyl-CoA + CO2 + H+ + 2 Reduced-ferredoxins  (system)
   Genes: WP_092978022.1 or WP_092978026.1 or WP_092978028.1 or WP_092978996.1
Subsystem: pyruvate fermentation to acetone

1. pyruvate synthase;pyruvate:ferredoxin oxidoreductase;pyruvate ferredoxin oxidoreductase;pyruvate-ferredoxin oxidoreductase, EC 1.2.7.1
   CoA + 2 Oxidized-ferredoxins + pyruvate <-> acetyl-CoA + CO2 + H+ + 2 Reduced-ferredoxins  (system)
   Genes: WP_092978022.1 or WP_092978026.1 or WP_092978028.1 or WP_092978996.1
Subsystem: pyruvate fermentation to butanoate

1. pyruvate synthase;pyruvate:ferredoxin oxidoreductase;pyruvate ferredoxin oxidoreductase;pyruvate-ferredoxin oxidoreductase, EC 1.2.7.1
   CoA + 2 Oxidized-ferredoxins + pyruvate <-> acetyl-CoA + CO2 + H+ + 2 Reduced-ferredoxins  (system)
   Genes: WP_092978022.1 or WP_092978026.1 or WP_092978028.1 or WP_092978996.1
Subsystem: pyruvate fermentation to ethanol III

1. pyruvate synthase;pyruvate:ferredoxin oxidoreductase;pyruvate ferredoxin oxidoreductase;pyruvate-ferredoxin oxidoreductase, EC 1.2.7.1
   CoA + 2 Oxidized-ferredoxins + pyruvate <-> acetyl-CoA + CO2 + H+ + 2 Reduced-ferredoxins  (system)
   Genes: WP_092978022.1 or WP_092978026.1 or WP_092978028.1 or WP_092978996.1
2. pyruvate formate-lyase;pyruvate formate lyase, EC 2.3.1.54
   acetyl-CoA + formate <-> CoA + pyruvate  (system)
   Genes: WP_092978203.1
Subsystem: reductive monocarboxylic acid cycle

1. 3-oxo-glutaryl-[acp] methyl ester reductase, EC 1.1.1.100
   3-Ketoglutaryl-ACP-methyl-ester + NADPH + H+ -> 3-Hydroxyglutaryl-ACP-methyl-ester + NADP+  (system)
   Genes: WP_092974876.1 or WP_092976922.1
2. 3-oxo-pimeloyl-[acp] methyl ester reductase, EC 1.1.1.100
   3-Ketopimeloyl-ACP-methyl-esters + NADPH + H+ -> 3-hydroxypimeloyl-ACP-methyl-esters + NADP+  (system)
   Genes: WP_092974876.1 or WP_092976922.1
Subsystem: 8-amino-7-oxononanoate biosynthesis I

1. 2-furaldehyde phosphate aminotransferase, EC 2.6.1.108
   (5-formylfuran-3-yl)methyl phosphate + L-alanine -> [5-(aminomethyl)furan-3-yl]methyl phosphate + pyruvate  (system)
   Genes: WP_092977576.1
Subsystem: methanofuran biosynthesis

1. thioredoxin reductase, EC 1.8.1.9
   NADPH + Ox-Thioredoxin + H+ -> NADP+ + Red-Thioredoxin  (system)
   Genes: WP_092978436.1
Subsystem: thioredoxin pathway

1. 3-dehydroquinate dehydratase, EC 4.2.1.10
   3-dehydroquinate <-> 3-dehydroshikimate + H2O  (system)
   Genes: WP_092974638.1
Subsystem: gallate biosynthesis

1. 3-dehydroquinate dehydratase, EC 4.2.1.10
   3-dehydroquinate <-> 3-dehydroshikimate + H2O  (system)
   Genes: WP_092974638.1
Subsystem: quinate degradation I

1. 3-dehydroquinate dehydratase, EC 4.2.1.10
   3-dehydroquinate <-> 3-dehydroshikimate + H2O  (system)
   Genes: WP_092974638.1
Subsystem: quinate degradation II

1. 3-oxo-cis-Delta5-dodecenoyl-[acp] reductase, EC 1.1.1.100
   NADPH + H+ + O-[S-3-oxo-(5Z-dodecenoylpantetheine)-4'-phosphoryl]-L-serine residue -> NADP+ + O-[S-(3R)-hydroxy-(5Z)-dodecenoylpantetheine-4'-phosphoryl]-L-serine residue  (system)
   Genes: WP_092974876.1 or WP_092976922.1
Subsystem: (5Z)-dodecenoate biosynthesis I

1. 3-oxo-cis-Delta5-dodecenoyl-[acp] reductase, EC 1.1.1.100
   NADPH + H+ + O-[S-3-oxo-(5Z-dodecenoylpantetheine)-4'-phosphoryl]-L-serine residue -> NADP+ + O-[S-(3R)-hydroxy-(5Z)-dodecenoylpantetheine-4'-phosphoryl]-L-serine residue  (system)
   Genes: WP_092974876.1 or WP_092976922.1
Subsystem: (5Z)-dodecenoate biosynthesis II

1. alpha-D-glucose-1-phosphate cytidylyltransferase, EC 2.7.7.33
   CTP + alpha-D-glucopyranose 1-phosphate + H+ <-> CDP-alpha-D-glucose + diphosphate  (system)
   Genes: WP_092977424.1
2. phosphoglucomutase;alpha-phosphoglucomutase, EC 5.4.2.2
   alpha-D-glucopyranose 1-phosphate <-> D-glucose-6-phosphate  (system)
   Genes: WP_092978148.1
Subsystem: streptomycin biosynthesis

1. glutamatemdashtRNA ligase;glutamyl-tRNAGlu synthetase, EC 6.1.1.17
   ATP + L-glutamate + GLT-tRNAs -> AMP + Charged-GLT-tRNAs + diphosphate  (system)
   Genes: WP_092978078.1
Subsystem: tetrapyrrole biosynthesis I (from glutamate)

1. seryl-tRNAsec synthetase;L-serine:tRNASec ligase (AMP-forming), EC 6.1.1.11
   ATP + L-serine + ALA-tRNAs -> AMP + L-seryl-SEC-tRNAs + diphosphate  (system)
   Genes: WP_092975101.1
Subsystem: L-selenocysteine biosynthesis I (bacteria)

1. seryl-tRNAsec synthetase;L-serine:tRNASec ligase (AMP-forming), EC 6.1.1.11
   ATP + L-serine + ALA-tRNAs -> AMP + L-seryl-SEC-tRNAs + diphosphate  (system)
   Genes: WP_092975101.1
Subsystem: L-selenocysteine biosynthesis II (archaea and eukaryotes)

1. glutamyl-tRNAGln synthetase, EC 6.1.1.24
   ATP + GLN-tRNAs + L-glutamate -> AMP + L-glutamyl-tRNAGln + diphosphate  (system)
   Genes: WP_092978078.1
2. aspartyl-tRNAAsn amidotransferase;glutamyl-tRNA(Gln) amidotransferase;glutamyl-tRNAGln amidotransferase, EC 6.3.5.7
   ATP + L-glutamine + L-glutamyl-tRNAGln + H2O -> ADP + Charged-GLN-tRNAs + L-glutamate + H+ + phosphate  (system)
   Genes: WP_092978090.1 or WP_092978092.1
Subsystem: glutaminyl-tRNAgln biosynthesis via transamidation

1. acetoacetyl-CoA reductase;3-hydroxybutyryl-CoA dehydrogenase, EC 1.1.1.36
   acetoacetyl-CoA + NADPH + H+ -> (3R)-3-hydroxybutanoyl-CoA + NADP+  (system)
   Genes: WP_092978060.1
   Evidence: PMID 10099235
Subsystem: (R)- and (S)-3-hydroxybutanoate biosynthesis (engineered)

1. acetoacetyl-CoA reductase;3-hydroxybutyryl-CoA dehydrogenase, EC 1.1.1.36
   acetoacetyl-CoA + NADPH + H+ -> (3R)-3-hydroxybutanoyl-CoA + NADP+  (system)
   Genes: WP_092978060.1
   Evidence: PMID 10099235
Subsystem: acetyl-CoA fermentation to butanoate II

1. acetoacetyl-CoA reductase;3-hydroxybutyryl-CoA dehydrogenase, EC 1.1.1.36
   acetoacetyl-CoA + NADPH + H+ -> (3R)-3-hydroxybutanoyl-CoA + NADP+  (system)
   Genes: WP_092978060.1
   Evidence: PMID 10099235
Subsystem: ethylmalonyl-CoA pathway

1. acetoacetyl-CoA reductase;3-hydroxybutyryl-CoA dehydrogenase, EC 1.1.1.36
   acetoacetyl-CoA + NADPH + H+ -> (3R)-3-hydroxybutanoyl-CoA + NADP+  (system)
   Genes: WP_092978060.1
   Evidence: PMID 10099235
Subsystem: polyhydroxybutanoate biosynthesis

1. NADP phosphatase;NADP+ phosphatase, EC 3.1.3.2, 3.1.3.1
   NADP+ + H2O -> NAD+ + phosphate  (system)
   Genes: WP_092976872.1
   Evidence: PMID 11395461, 10760156
2. NAD kinase;NAD(+) kinase, EC 2.7.1.23
   ATP + NAD+ -> ADP + NADP+ + H+  (system)
   Genes: WP_092975784.1
Subsystem: NAD phosphorylation and dephosphorylation

1. NADP phosphatase;NADP+ phosphatase, EC 3.1.3.2, 3.1.3.1
   NADP+ + H2O -> NAD+ + phosphate  (system)
   Genes: WP_092976872.1
   Evidence: PMID 11395461, 10760156
Subsystem: NAD salvage pathway III (to nicotinamide riboside)

1. NADP phosphatase;NADP+ phosphatase, EC 3.1.3.2, 3.1.3.1
   NADP+ + H2O -> NAD+ + phosphate  (system)
   Genes: WP_092976872.1
   Evidence: PMID 11395461, 10760156
2. NAD kinase;NAD(+) kinase, EC 2.7.1.23
   ATP + NAD+ -> ADP + NADP+ + H+  (system)
   Genes: WP_092975784.1
Subsystem: NAD/NADH phosphorylation and dephosphorylation

1. phosphocholine phosphatase, EC 3.1.3.75
   phosphocholine + H2O -> choline + phosphate  (system)
   Genes: WP_092976872.1
Subsystem: choline biosynthesis I

1. trans-zeatin riboside monophosphate phosphoribohydrolase
   trans-zeatin riboside monophosphate + H2O -> ribose-5-phosphate + trans-zeatin  (system)
   Genes: WP_092975309.1
   Evidence: PMID 17287810
2. N6-(Delta2-isopentenyl)-adenosine 5'-monophosphate phosphoribohydrolase
   N6-(Delta2-isopentenyl)-adenosine 5'-monophosphate + H2O -> ribose-5-phosphate + N6-dimethylallyladenine  (system)
   Genes: WP_092975309.1
   Evidence: PMID 17287810
Subsystem: trans-zeatin biosynthesis

1. tRNA dimethylallyltransferase, EC 2.5.1.75
   dimethylallyl diphosphate + 16S -rRNA adenine -> 2-methylthio-N-dimethylallyladenosine37 in tRNA + diphosphate  (system)
   Genes: WP_092974615.1
Subsystem: cis-zeatin biosynthesis

1. anspartyl-tRNA(Asn) amidotransferase;glutamyl-tRNAGln amidotransferase, EC 6.3.5.6
   ATP + L-glutamine + L-aspartyl-tRNAAsn + H2O -> ADP + Charged-ASN-tRNAs + L-glutamate + H+ + phosphate  (system)
   Genes: WP_092978090.1
Subsystem: L-asparagine biosynthesis III (tRNA-dependent)

1. isocitrate dehydrogenase;NADP-dependent isocitrate dehydrogenase;NADP+-dependent isocitrate dehydrogenase, EC 1.1.1.42
   NADP+ + D-threo-isocitrate <-> 2-oxoglutarate + CO2 + NADPH  (system)
   Genes: WP_092974543.1
2. NAD kinase;NAD(+) kinase, EC 2.7.1.23
   ATP + NAD+ -> ADP + NADP+ + H+  (system)
   Genes: WP_092975784.1
Subsystem: NAD/NADP-NADH/NADPH cytosolic interconversion (yeast)

1. taurine:alpha-ketoglutarate aminotransferase;taurine:2-oxoglutarate aminotransferase, EC 2.6.1.55
   2-oxoglutarate + taurine <-> L-glutamate + sulfoacetaldehyde  (system)
   Genes: WP_092978037.1
Subsystem: taurine degradation III

1. 2-oxo-5-methylthiopentanoate aminotransferase
   5-(methylsulfanyl)-2-oxopentanoate + Amino-Acids-20 <-> 2-Oxo-carboxylates + L-homomethionine  (system)
   Genes: WP_092978872.1
Subsystem: L-homomethionine biosynthesis

1. asparagine synthase
   ammonium + ATP + ditrans,octacis-undecaprenyldiphospho-N-acetyl-(N-acetylglucosaminyl)muramoyl-L-alanyl-gamma-D-isoglutaminyl-N-(beta-D-asparatyl)-L-lysyl-D-alanyl-D-alanine -> AMP + ditrans,octacis-undecaprenyldiphospho-N-acetyl-(N-acetylglucosaminyl)muramoyl-L-alanyl-gamma-D-isoglutaminyl-N-(beta-D-asparaginyl)-L-lysyl-D-alanyl-D-alanine + diphosphate + H+  (system)
   Genes: WP_092978281.1
Subsystem: peptidoglycan cross-bridge biosynthesis II (E. faecium)

1. 2-aminoadipatee:2-oxoglutarate aminotransferase;2-aminoadipate-2-oxoglutarate aminotransferase;L-2-aminoadipate aminotransferase;alpha-aminoadipate aminotransferase, EC 2.6.1.39
   2-oxoglutarate + L-2-aminoadipate <-> 2-oxoadipate + L-glutamate  (system)
   Genes: WP_092975161.1
Subsystem: L-lysine biosynthesis IV

1. 2-aminoadipatee:2-oxoglutarate aminotransferase;2-aminoadipate-2-oxoglutarate aminotransferase;L-2-aminoadipate aminotransferase;alpha-aminoadipate aminotransferase, EC 2.6.1.39
   2-oxoglutarate + L-2-aminoadipate <-> 2-oxoadipate + L-glutamate  (system)
   Genes: WP_092975161.1
Subsystem: L-lysine degradation II (L-pipecolate pathway)

1. 2-aminoadipatee:2-oxoglutarate aminotransferase;2-aminoadipate-2-oxoglutarate aminotransferase;L-2-aminoadipate aminotransferase;alpha-aminoadipate aminotransferase, EC 2.6.1.39
   2-oxoglutarate + L-2-aminoadipate <-> 2-oxoadipate + L-glutamate  (system)
   Genes: WP_092975161.1
Subsystem: L-lysine degradation V

1. 2-aminoadipatee:2-oxoglutarate aminotransferase;2-aminoadipate-2-oxoglutarate aminotransferase;L-2-aminoadipate aminotransferase;alpha-aminoadipate aminotransferase, EC 2.6.1.39
   2-oxoglutarate + L-2-aminoadipate <-> 2-oxoadipate + L-glutamate  (system)
   Genes: WP_092975161.1
Subsystem: L-lysine degradation XI (mammalian)

1. trans-caffeate--CoA ligase;trans-caffeate:CoA ligase;trans-caffeate coenzyme A ligase;caffeoyl-CoA synthetase;caffeate-CoA ligase, EC 6.2.1.12
   ATP + CoA + trans-caffeate -> AMP + trans-caffeoyl-CoA + diphosphate  (system)
   Genes: WP_092978351.1
Subsystem: caffeoylglucarate biosynthesis

1. trans-caffeate--CoA ligase;trans-caffeate:CoA ligase;trans-caffeate coenzyme A ligase;caffeoyl-CoA synthetase;caffeate-CoA ligase, EC 6.2.1.12
   ATP + CoA + trans-caffeate -> AMP + trans-caffeoyl-CoA + diphosphate  (system)
   Genes: WP_092978351.1
Subsystem: trans-caffeate degradation (aerobic)

1. glutaconyl-CoA decarboxylase
   (E)-glutaconyl-CoA + H+ -> CO2 + crotonyl-CoA  (system)
   Genes: WP_092975733.1
Subsystem: L-glutamate degradation V (via hydroxyglutarate)

1. dihydrothymine amidohydrolase;dihydrothyminidase;dihydrothymine hydrolase, EC 3.5.2.2
   5,6-dihydrothymine + H2O <-> 3-(carbamoylamino)-2-methylpropanoate + H+  (system)
   Genes: WP_092978045.1
Subsystem: thymine degradation